A KEGG organism pathway
Organism: Providencia stuartii BE2467 (Prokaryotes > Bacteria > Enterobacteria > Providencia)
Projected from a reference pathway through KEGG orthologs, so not all of it need apply to this organism.
Only part of this genome's gene assignments is listed here.

Reaction sequence 1:
(1) Acetyl-CoA <=> Acetyl phosphate. Acetyl-CoA + Orthophosphate <=> CoA + Acetyl phosphate (R00230, EC 2.3.1.8). Catalysed by phosphate acetyltransferase: BGK56_05780.
(2) Acetyl phosphate <=> Acetate. ATP + Acetate <=> ADP + Acetyl phosphate (R00315, EC 2.7.2.1). Catalysed by acetate kinase: BGK56_05775.

Further reactions:
Taurine => 5-L-Glutamyl-taurine. (5-L-Glutamyl)-peptide + Taurine <=> Peptide + 5-L-Glutamyl-taurine (R01687, EC 2.3.2.2). Catalysed by gamma-glutamyltranspeptidase / glutathione hydrolase: BGK56_10025.

This pathway is Taurine and hypotaurine metabolism - Providencia stuartii BE2467.
KEGG pathway psta00430
Class: Metabolism > Metabolism of other amino acids

Modules complete in this genome:
Phosphate acetyltransferase-acetate kinase pathway, acetyl-CoA => acetate (M00579)
